# Porphyrin metabolism - Staphylococcus aureus subsp. aureus LGA251 (MRSA)
KEGG pathway suf00860
Organism: Staphylococcus aureus subsp. aureus LGA251 (MRSA) (Prokaryotes > Bacteria > Bacilli > Staphylococcus)
Projected from a reference pathway through KEGG orthologs, so not all of it need apply to this organism.
Class: Metabolism > Metabolism of cofactors and vitamins

Porphyrins are a group of chemical compounds with the backbone ring structure consisting of four linked pyrrole units. Metal complexes of porphyrins, as well as those of corrinoids with the one-carbon shorter ring structure, play important biological roles. They include iron-containing heme, magnesium-containing chlorophyll, nickel-containing coenzyme F430 and cobalt-containing cobamide (such as vitamin B12 coenzyme) as shown in this map.

Heme biosynthesis, bacteria, glutamyl-tRNA => coproporphyrin III => heme (module M00926, complete in this genome)
Step 1: L-Glutamyl-tRNA(Glu) => (S)-4-Amino-5-oxopentanoate. L-Glutamyl-tRNA(Glu) + NADPH + H+ <=> (S)-4-Amino-5-oxopentanoate + tRNA(Glu) + NADP+ (R04109, EC 1.2.1.70). Catalysed by glutamyl-tRNA reductase: hemA (SARLGA251_15650).
Step 2: (S)-4-Amino-5-oxopentanoate => 5-Aminolevulinate. 5-Aminolevulinate <=> (S)-4-Amino-5-oxopentanoate (R02272, EC 5.4.3.8). Catalysed by glutamate-1-semialdehyde 2,1-aminomutase: hemL (SARLGA251_15600), SARLGA251_17460.
Step 3: 5-Aminolevulinate => Porphobilinogen. 2 5-Aminolevulinate <=> Porphobilinogen + 2 H2O (R00036, EC 4.2.1.24). Catalysed by porphobilinogen synthase: hemB (SARLGA251_15610).
Step 4: Porphobilinogen => Hydroxymethylbilane. 4 Porphobilinogen + H2O <=> Hydroxymethylbilane + 4 Ammonia (R00084, EC 2.5.1.61). Catalysed by hydroxymethylbilane synthase: hemC (SARLGA251_15630).
Step 5: Hydroxymethylbilane => Uroporphyrinogen III. Hydroxymethylbilane <=> Uroporphyrinogen III + H2O (R03165, EC 4.2.1.75). Catalysed by uroporphyrinogen-III synthase: hemD (SARLGA251_15620).
Step 6: Uroporphyrinogen III => Coproporphyrinogen III. Uroporphyrinogen III <=> Coproporphyrinogen III + 4 CO2 (R03197, EC 4.1.1.37). Catalysed by uroporphyrinogen decarboxylase: hemE (SARLGA251_17170).
Step 7: Coproporphyrinogen III => Coproporphyrin III. Coproporphyrinogen III + 3 Oxygen <=> Coproporphyrin III + 3 Hydrogen peroxide (R04178, EC 1.3.3.15). Catalysed by protoporphyrinogen/coproporphyrinogen III oxidase: hemY (SARLGA251_17150).
Step 8: Coproporphyrin III => Fe-coproporphyrin III. Fe-coproporphyrin III + 2 H+ <=> Coproporphyrin III + Fe2+ (R11329, EC 4.99.1.9). Catalysed by protoporphyrin/coproporphyrin ferrochelatase: hemH (SARLGA251_17160).
Step 9: Fe-coproporphyrin III => Heme. Fe-coproporphyrin III + 2 Hydrogen peroxide <=> Heme + 2 CO2 + 4 H2O (R11522, EC 1.3.98.5). Catalysed by hydrogen peroxide-dependent heme synthase: SARLGA251_05220.

Heme biosynthesis, plants and bacteria, glutamate => heme (module M00121, partly present)
Step 1: L-Glutamate => L-Glutamyl-tRNA(Glu). Reaction R05578. No gene is listed for this step.
Step 2: L-Glutamyl-tRNA(Glu) => (S)-4-Amino-5-oxopentanoate. Reaction R04109 (hemA), as in step 1 of module M00926.
Step 3: (S)-4-Amino-5-oxopentanoate => 5-Aminolevulinate. Reaction R02272 (hemL, SARLGA251_17460), as in step 2 of module M00926.
Step 4: 5-Aminolevulinate => Porphobilinogen. Reaction R00036 (hemB), as in step 3 of module M00926.
Step 5: Porphobilinogen => Hydroxymethylbilane. Reaction R00084 (hemC), as in step 4 of module M00926.
Step 6: Hydroxymethylbilane => Uroporphyrinogen III. Reaction R03165 (hemD), as in step 5 of module M00926.
Step 7: Uroporphyrinogen III => Coproporphyrinogen III. Reaction R03197 (hemE), as in step 6 of module M00926.
Step 8: Coproporphyrinogen III => Protoporphyrinogen IX. Reaction R03220 or R06895. No gene is listed for this step.
Step 9: Protoporphyrinogen IX => Protoporphyrin. Protoporphyrinogen IX + 3 Oxygen <=> Protoporphyrin + 3 Hydrogen peroxide (R03222, EC 1.3.3.4). Catalysed by protoporphyrinogen/coproporphyrinogen III oxidase: hemY.
Step 10: Protoporphyrin => Heme. Protoporphyrin + Fe2+ <=> Heme + 2 H+ (R00310, EC 4.98.1.1). Catalysed by protoporphyrin/coproporphyrin ferrochelatase: hemH.

Siroheme biosynthesis, glutamyl-tRNA => siroheme (module M00846, partly present)
Step 1: L-Glutamyl-tRNA(Glu) => (S)-4-Amino-5-oxopentanoate. Reaction R04109 (hemA), as in step 1 of module M00926.
Step 2: (S)-4-Amino-5-oxopentanoate => 5-Aminolevulinate. Reaction R02272 (hemL, SARLGA251_17460), as in step 2 of module M00926.
Step 3: 5-Aminolevulinate => Porphobilinogen. Reaction R00036 (hemB), as in step 3 of module M00926.
Step 4: Porphobilinogen => Hydroxymethylbilane. Reaction R00084 (hemC), as in step 4 of module M00926.
Step 5: Hydroxymethylbilane => Uroporphyrinogen III. Reaction R03165 (hemD), as in step 5 of module M00926.
Step 6: Uroporphyrinogen III => Precorrin 2. 2 S-Adenosyl-L-methionine + Uroporphyrinogen III <=> 2 S-Adenosyl-L-homocysteine + Precorrin 2 (R03194, EC 2.1.1.107). Catalysed by uroporphyrin-III C-methyltransferase: SARLGA251_21800.
Step 7: Precorrin 2 => Sirohydrochlorin. Precorrin 2 + NAD+ <=> Sirohydrochlorin + NADH + H+ (R03947, EC 1.3.1.76). Catalysed by precorrin-2 dehydrogenase: SARLGA251_23910.
Step 8: Sirohydrochlorin => Siroheme. Reaction R02864. No gene is listed for this step.

Further reactions
* Glycine => 5-Aminolevulinate. Succinyl-CoA + Glycine <=> 5-Aminolevulinate + CoA + CO2 (R00830, EC 2.3.1.37). Catalysed by 5-aminolevulinate synthase: hemA (SARLGA251_18270).
* Uroporphyrinogen I => Coproporphyrinogen I. Uroporphyrinogen I <=> Coproporphyrinogen I + 4 CO2 (R04972, EC 4.1.1.37). Catalysed by uroporphyrinogen decarboxylase: hemE.
* Heme => Heme O. Heme + H2O + trans,trans-Farnesyl diphosphate <=> Heme O + Diphosphate (R07411, EC 2.5.1.141). Catalysed by heme o synthase: ctaB (SARLGA251_10290).
* Heme O => Heme A. Heme O + H2O + 2 Acceptor <=> Heme A + 2 Reduced acceptor (R07412, EC 1.17.99.9). Catalysed by heme a synthase: ctaA (SARLGA251_10280).
* Heme => 5-Oxo-delta-bilirubin + Fe2+. Heme + 5 Reduced acceptor + 4 Oxygen <=> 5-Oxo-delta-bilirubin + Fe2+ + Formaldehyde + 5 Acceptor + 4 H2O (R10468, EC 1.14.99.48). Catalysed by heme oxygenase (staphylobilin-producing): isdI (SARLGA251_01390), isdG (SARLGA251_10480).

Modules complete in this genome
* Heme biosynthesis, bacteria, glutamyl-tRNA => coproporphyrin III => heme (M00926)
